Carbon metabolism - Brucella canis Oliveri
KEGG pathway bol01200
Organism: Brucella canis Oliveri (Prokaryotes > Bacteria > Alphaproteobacteria > Brucella)
Derived from the reference map by orthology, which does not show that the pathway is active here.
Class: Pathway map

## Pentose phosphate pathway (Pentose phosphate cycle) (module M00004, complete in this genome)
1. beta-D-Glucose 6-phosphate => D-Glucono-1,5-lactone 6-phosphate. beta-D-Glucose 6-phosphate + NADP+ <=> D-Glucono-1,5-lactone 6-phosphate + NADPH + H+ (R02736, EC 1.1.1.363, 1.1.1.49). Catalysed by glucose-6-phosphate 1-dehydrogenase: zwf (BCOUA_II0778). Alternatively: beta-D-Glucose 6-phosphate + NAD+ <=> D-Glucono-1,5-lactone 6-phosphate + NADH + H+ (R10907, EC 1.1.1.363). Catalysed by glucose-6-phosphate 1-dehydrogenase: zwf.
2. D-Glucono-1,5-lactone 6-phosphate => 6-Phospho-D-gluconate. D-Glucono-1,5-lactone 6-phosphate + H2O <=> 6-Phospho-D-gluconate (R02035, EC 3.1.1.31). Catalysed by 6-phosphogluconolactonase: pgl (BCOUA_II0779).
3. 6-Phospho-D-gluconate => D-Ribulose 5-phosphate. 6-Phospho-D-gluconate + NADP+ <=> D-Ribulose 5-phosphate + CO2 + NADPH + H+ (R01528, EC 1.1.1.44). Catalysed by 6-phosphogluconate dehydrogenase: gnd (BCOUA_II0111). Alternatively: 6-Phospho-D-gluconate + NAD+ <=> D-Ribulose 5-phosphate + CO2 + NADH + H+ (R10221, EC 1.1.1.343). Catalysed by 6-phosphogluconate dehydrogenase: gnd.
4. D-Ribulose 5-phosphate <=> D-Xylulose 5-phosphate (R01529, EC 5.1.3.1). Catalysed by ribulose-phosphate 3-epimerase: rpe (BCOUA_I0850).
5. From the product of step 3: D-Ribulose 5-phosphate <=> D-Ribose 5-phosphate. D-Ribose 5-phosphate <=> D-Ribulose 5-phosphate (R01056, EC 5.3.1.6). Catalysed by ribose 5-phosphate isomerase A: rpiA (BCOUA_I1010).
6. D-Ribose 5-phosphate + D-Xylulose 5-phosphate <=> Sedoheptulose 7-phosphate + D-Glyceraldehyde 3-phosphate. Sedoheptulose 7-phosphate + D-Glyceraldehyde 3-phosphate <=> D-Ribose 5-phosphate + D-Xylulose 5-phosphate (R01641, EC 2.2.1.1). Catalysed by transketolase: tkt (BCOUA_I1727).
7. Sedoheptulose 7-phosphate + D-Glyceraldehyde 3-phosphate <=> D-Erythrose 4-phosphate + D-Fructose 6-phosphate (R08575, EC 2.2.1.2). Catalysed by transaldolase: BCOUA_I1805.
8. D-Erythrose 4-phosphate + D-Xylulose 5-phosphate <=> D-Fructose 6-phosphate + D-Glyceraldehyde 3-phosphate. D-Fructose 6-phosphate + D-Glyceraldehyde 3-phosphate <=> D-Erythrose 4-phosphate + D-Xylulose 5-phosphate (R01067, EC 2.2.1.1). Catalysed by transketolase: tkt.
9. D-Fructose 6-phosphate <=> alpha-D-Glucose 6-phosphate. alpha-D-Glucose 6-phosphate <=> D-Fructose 6-phosphate (R13199, EC 5.3.1.9). Catalysed by glucose-6-phosphate isomerase: pgi (BCOUA_I0285).
10. alpha-D-Glucose 6-phosphate <=> beta-D-Glucose 6-phosphate (R02739, EC 5.3.1.9). Catalysed by glucose-6-phosphate isomerase: pgi.

## Citrate cycle (TCA cycle, Krebs cycle) (module M00009, complete in this genome)
1. Acetyl-CoA + Oxaloacetate <=> Citrate. Citrate + CoA <=> Acetyl-CoA + H2O + Oxaloacetate (R00351, EC 2.3.3.1). Catalysed by citrate synthase: gltA (BCOUA_I1148).
2. Citrate => Isocitrate. Citrate <=> cis-Aconitate + H2O (R01325, EC 4.2.1.3). Catalysed by aconitate hydratase A / 2-methylisocitrate dehydratase: acnA (BCOUA_I0093). Then: Isocitrate <=> cis-Aconitate + H2O (R01900, EC 4.2.1.3). Catalysed by aconitate hydratase A / 2-methylisocitrate dehydratase: acnA. Alternatively: Citrate <=> Isocitrate (R01324, EC 4.2.1.3). Catalysed by aconitate hydratase A / 2-methylisocitrate dehydratase: acnA.
3. Isocitrate => 2-Oxoglutarate. Isocitrate + NADP+ <=> Oxalosuccinate + NADPH + H+ (R01899, EC 1.1.1.42). Catalysed by isocitrate dehydrogenase: BCOUA_I1199. Then: Oxalosuccinate <=> 2-Oxoglutarate + CO2 (R00268, EC 1.1.1.42). Catalysed by isocitrate dehydrogenase: BCOUA_I1199. Alternatively: Isocitrate + NADP+ <=> 2-Oxoglutarate + CO2 + NADPH + H+ (R00267, EC 1.1.1.42). Catalysed by isocitrate dehydrogenase: BCOUA_I1199.
4. 2-Oxoglutarate + Enzyme N6-(lipoyl)lysine => [Dihydrolipoyllysine-residue succinyltransferase] S-succinyldihydrolipoyllysine. 2-Oxoglutarate + Thiamin diphosphate <=> 3-Carboxy-1-hydroxypropyl-ThPP + CO2 (R00621, EC 1.2.4.2). Catalysed by 2-oxoglutarate dehydrogenase E1 component: sucA (BCOUA_I1923). Then: 3-Carboxy-1-hydroxypropyl-ThPP + Enzyme N6-(lipoyl)lysine <=> [Dihydrolipoyllysine-residue succinyltransferase] S-succinyldihydrolipoyllysine + Thiamin diphosphate (R03316, EC 1.2.4.2). Catalysed by 2-oxoglutarate dehydrogenase E1 component: sucA. Alternatively: 2-Oxoglutarate + Enzyme N6-(lipoyl)lysine <=> [Dihydrolipoyllysine-residue succinyltransferase] S-succinyldihydrolipoyllysine + CO2 (R01700, EC 1.2.4.2). Catalysed by 2-oxoglutarate dehydrogenase E1 component: sucA.
5. [Dihydrolipoyllysine-residue succinyltransferase] S-succinyldihydrolipoyllysine => Succinyl-CoA + Enzyme N6-(dihydrolipoyl)lysine. Succinyl-CoA + Enzyme N6-(dihydrolipoyl)lysine <=> CoA + [Dihydrolipoyllysine-residue succinyltransferase] S-succinyldihydrolipoyllysine (R02570, EC 2.3.1.61). Catalysed by 2-oxoglutarate dehydrogenase E2 component (dihydrolipoamide succinyltransferase): sucB (BCOUA_I1922).
6. Enzyme N6-(dihydrolipoyl)lysine => Enzyme N6-(lipoyl)lysine. Enzyme N6-(dihydrolipoyl)lysine + NAD+ <=> Enzyme N6-(lipoyl)lysine + NADH + H+ (R07618, EC 1.8.1.4). Catalysed by dihydrolipoyl dehydrogenase: lpdA-1 (BCOUA_I1126), lpdA-2 (BCOUA_I1918), lpdA-3 (BCOUA_II0527).
7. Succinyl-CoA <=> Succinate. ATP + Succinate + CoA <=> ADP + Orthophosphate + Succinyl-CoA (R00405, EC 6.2.1.5). Catalysed by succinyl-CoA synthetase alpha subunit: sucD (BCOUA_I1925); succinyl-CoA synthetase beta subunit: sucC (BCOUA_I1926). Alternatively: Succinyl-CoA + Acetate <=> Acetyl-CoA + Succinate (R10343, EC 2.8.3.18). Catalysed by succinyl-CoA:acetate CoA-transferase: BCOUA_I1058.
8. Succinate <=> Fumarate. Quinone + Succinate <=> Hydroquinone + Fumarate (R02164, EC 1.3.5.1). Catalysed by succinate dehydrogenase flavoprotein subunit: sdhA (BCOUA_I1902); succinate dehydrogenase iron-sulfur subunit: sdhB (BCOUA_I1901); succinate dehydrogenase cytochrome b subunit: sdhC (BCOUA_I1904); succinate dehydrogenase membrane anchor subunit: BCOUA_I1903.
9. Fumarate <=> (S)-Malate. (S)-Malate <=> Fumarate + H2O (R01082, EC 4.2.1.2). Catalysed by fumarate hydratase, class I: fumB (BCOUA_I0961); fumarate hydratase, class II: fumC (BCOUA_II0192).
10. (S)-Malate <=> Oxaloacetate. (S)-Malate + NAD+ <=> Oxaloacetate + NADH + H+ (R00342, EC 1.1.1.37). Catalysed by malate dehydrogenase: mdh (BCOUA_I1927).

## Glycolysis, core module involving three-carbon compounds (module M00002, complete in this genome)
1. Glycerone phosphate <=> D-Glyceraldehyde 3-phosphate. D-Glyceraldehyde 3-phosphate <=> Glycerone phosphate (R01015, EC 5.3.1.1). Catalysed by triosephosphate isomerase (TIM): tpiA-1 (BCOUA_I1138).
2. D-Glyceraldehyde 3-phosphate <=> 3-Phospho-D-glyceroyl phosphate. D-Glyceraldehyde 3-phosphate + Orthophosphate + NAD+ <=> 3-Phospho-D-glyceroyl phosphate + NADH + H+ (R01061, EC 1.2.1.12). Catalysed by glyceraldehyde 3-phosphate dehydrogenase (phosphorylating): gap (BCOUA_I1728).
3. 3-Phospho-D-glyceroyl phosphate <=> 3-Phospho-D-glycerate. ATP + 3-Phospho-D-glycerate <=> ADP + 3-Phospho-D-glyceroyl phosphate (R01512, EC 2.7.2.3). Catalysed by phosphoglycerate kinase: pgk (BCOUA_I1729).
4. 3-Phospho-D-glycerate <=> 2-Phospho-D-glycerate. 2-Phospho-D-glycerate <=> 3-Phospho-D-glycerate (R01518, EC 5.4.2.11). Catalysed by 2,3-bisphosphoglycerate-dependent phosphoglycerate mutase: gpm (BCOUA_II1052).
5. 2-Phospho-D-glycerate <=> Phosphoenolpyruvate. 2-Phospho-D-glycerate <=> Phosphoenolpyruvate + H2O (R00658, EC 4.2.1.11). Catalysed by enolase 1/2/3: eno (BCOUA_I1132).
6. Phosphoenolpyruvate => Pyruvate. ATP + Pyruvate <=> ADP + Phosphoenolpyruvate (R00200, EC 2.7.1.40). Catalysed by pyruvate kinase: pyk (BCOUA_I1748).

## Glyoxylate cycle (module M00012, complete in this genome)
1. Acetyl-CoA + Oxaloacetate <=> Citrate. Reaction R00351 (gltA), as in step 1 of module M00009.
2. Citrate => cis-Aconitate. Reaction R01325 (acnA), as in step 2 of module M00009.
3. cis-Aconitate => Isocitrate. Reaction R01900 (acnA), as in step 2 of module M00009.
4. Isocitrate => Glyoxylate. Isocitrate <=> Succinate + Glyoxylate (R00479, EC 4.1.3.1). Catalysed by isocitrate/methylisocitrate lyase: aceA (BCOUA_I1614).
5. Acetyl-CoA + Glyoxylate <=> (S)-Malate. (S)-Malate + CoA <=> Acetyl-CoA + H2O + Glyoxylate (R00472, EC 2.3.3.9). Catalysed by malate synthase: glcB (BCOUA_I1648).
6. (S)-Malate <=> Oxaloacetate. Reaction R00342 (mdh), as in step 10 of module M00009.

## Glycine cleavage system (module M00621, complete in this genome)
1. Glycine + Lipoylprotein <=> [Protein]-S8-aminomethyldihydrolipoyllysine + CO2 (R03425, EC 1.4.4.2). Catalysed by glycine cleavage system P protein (glycine dehydrogenase): gcvP (BCOUA_II0725).
2. [Protein]-S8-aminomethyldihydrolipoyllysine + Tetrahydrofolate <=> Dihydrolipoylprotein + 5,10-Methylenetetrahydrofolate + Ammonia (R04125, EC 2.1.2.10). Catalysed by glycine cleavage system T protein (aminomethyltransferase): gcvT (BCOUA_II0727).
3. Dihydrolipoylprotein => Lipoylprotein. Dihydrolipoylprotein + NAD+ <=> Lipoylprotein + NADH + H+ (R03815, EC 1.8.1.4). Catalysed by dihydrolipoyl dehydrogenase: lpdA-1, lpdA-2, lpdA-3.
4. From the substrate of step 2: Glycine + Tetrahydrofolate => Ammonia + 5,10-Methylenetetrahydrofolate. Glycine + Tetrahydrofolate + NAD+ <=> 5,10-Methylenetetrahydrofolate + Ammonia + CO2 + NADH + H+ (R01221, EC 1.4.1.27). Catalysed by glycine cleavage system P protein (glycine dehydrogenase): gcvP; dihydrolipoyl dehydrogenase: lpdA-1, lpdA-2, lpdA-3; glycine cleavage system T protein (aminomethyltransferase): gcvT; glycine cleavage system H protein: gcvH (BCOUA_II0726).

## Serine biosynthesis, glycerate-3P => serine (module M00020, complete in this genome)
1. 3-Phospho-D-glycerate => 3-Phosphonooxypyruvate. 3-Phospho-D-glycerate + NAD+ <=> 3-Phosphonooxypyruvate + NADH + H+ (R01513, EC 1.1.1.95). Catalysed by D-3-phosphoglycerate dehydrogenase / 2-oxoglutarate reductase: serA-1 (BCOUA_I1685), serA-2 (BCOUA_II0453).
2. 3-Phosphonooxypyruvate => O-Phospho-L-serine. O-Phospho-L-serine + 2-Oxoglutarate <=> 3-Phosphonooxypyruvate + L-Glutamate (R04173, EC 2.6.1.52). Catalysed by phosphoserine aminotransferase: serC (BCOUA_I1687).
3. O-Phospho-L-serine => L-Serine. O-Phospho-L-serine + H2O <=> L-Serine + Orthophosphate (R00582, EC 3.1.3.3). Catalysed by phosphoserine phosphatase: serB (BCOUA_I1391).

## Cysteine biosynthesis, serine => cysteine (module M00021, complete in this genome)
1. L-Serine => O-Acetyl-L-serine. L-Serine + Acetyl-CoA <=> O-Acetyl-L-serine + CoA (R00586, EC 2.3.1.30). Catalysed by serine O-acetyltransferase: cysE (BCOUA_I1262).
2. O-Acetyl-L-serine + Hydrogen sulfide => L-Cysteine. O-Acetyl-L-serine + Hydrogen sulfide <=> L-Cysteine + Acetate (R00897, EC 2.5.1.47). Catalysed by cysteine synthase: BCOUA_I1053, cysK (BCOUA_I1967).

## CAM (Crassulacean acid metabolism), light (module M00169, complete in this genome)
1. (S)-Malate <=> Pyruvate + CO2. (S)-Malate + NADP+ <=> Pyruvate + CO2 + NADPH + H+ (R00216, EC 1.1.1.40). Catalysed by malate dehydrogenase (oxaloacetate-decarboxylating)(NADP+): maeB (BCOUA_I1017).
2. Pyruvate => Phosphoenolpyruvate. ATP + Pyruvate + Orthophosphate <=> AMP + Phosphoenolpyruvate + Diphosphate (R00206, EC 2.7.9.1). Catalysed by pyruvate, orthophosphate dikinase: ppdK (BCOUA_I0500).

## Reductive pentose phosphate cycle (Calvin cycle) (module M00165, partly present)
1. CO2 + D-Ribulose 1,5-bisphosphate => 3-Phospho-D-glycerate. Reaction R00024. No gene is listed for this step.
2. 3-Phospho-D-glycerate <=> 3-Phospho-D-glyceroyl phosphate. Reaction R01512 (pgk), as in step 3 of module M00002.
3. 3-Phospho-D-glyceroyl phosphate <=> D-Glyceraldehyde 3-phosphate. Reaction R01061 (gap), as in step 2 of module M00002.
4. D-Glyceraldehyde 3-phosphate <=> Glycerone phosphate. Reaction R01015 (tpiA-1), as in step 1 of module M00002.
5. D-Glyceraldehyde 3-phosphate + Glycerone phosphate <=> D-Fructose 1,6-bisphosphate. D-Fructose 1,6-bisphosphate <=> Glycerone phosphate + D-Glyceraldehyde 3-phosphate (R01068, EC 4.1.2.13). Catalysed by fructose-bisphosphate aldolase, class II: fbaA (BCOUA_II0871).
6. D-Fructose 1,6-bisphosphate => D-Fructose 6-phosphate. D-Fructose 1,6-bisphosphate + H2O <=> D-Fructose 6-phosphate + Orthophosphate (R00762, EC 3.1.3.11). Catalysed by fructose-1,6-bisphosphatase I: fbp (BCOUA_II0872); fructose-1,6-bisphosphatase II / sedoheptulose-1,7-bisphosphatase: glpX (BCOUA_I1273).
7. D-Fructose 6-phosphate + D-Glyceraldehyde 3-phosphate <=> D-Erythrose 4-phosphate + D-Xylulose 5-phosphate. Reaction R01067 (tkt), as in step 8 of module M00004.
8. D-Erythrose 4-phosphate + Glycerone phosphate => Sedoheptulose 1,7-bisphosphate. Sedoheptulose 1,7-bisphosphate <=> Glycerone phosphate + D-Erythrose 4-phosphate (R01829, EC 4.1.2.13). Catalysed by fructose-bisphosphate aldolase, class II: fbaA.
9. From the product of step 7: D-Erythrose 4-phosphate + D-Fructose 6-phosphate <=> Sedoheptulose 7-phosphate + D-Glyceraldehyde 3-phosphate. Reaction R08575 (BCOUA_I1805), as in step 7 of module M00004.
10. From the product of step 8: Sedoheptulose 1,7-bisphosphate => Sedoheptulose 7-phosphate. Sedoheptulose 1,7-bisphosphate + H2O <=> Sedoheptulose 7-phosphate + Orthophosphate (R01845, EC 3.1.3.11, 3.1.3.37). Catalysed by fructose-1,6-bisphosphatase II / sedoheptulose-1,7-bisphosphatase: glpX.
11. Sedoheptulose 7-phosphate + D-Glyceraldehyde 3-phosphate <=> D-Ribose 5-phosphate + D-Xylulose 5-phosphate. Reaction R01641 (tkt), as in step 6 of module M00004.
12. D-Ribose 5-phosphate <=> D-Ribulose 5-phosphate. Reaction R01056 (rpiA), as in step 5 of module M00004.
13. From the product of step 11: D-Xylulose 5-phosphate <=> D-Ribulose 5-phosphate. Reaction R01529 (rpe), as in step 4 of module M00004.
14. D-Ribulose 5-phosphate => D-Ribulose 1,5-bisphosphate. Reaction R01523. No gene is listed for this step.

## Propanoyl-CoA metabolism, propanoyl-CoA => succinyl-CoA (module M00741, partly present)
1. Propanoyl-CoA => (S)-Methylmalonyl-CoA. ATP + Propanoyl-CoA + HCO3- <=> ADP + Orthophosphate + (S)-Methylmalonyl-CoA (R01859, EC 6.4.1.3). Catalysed by propionyl-CoA carboxylase alpha subunit: pccA (BCOUA_I1189).
2. (S)-Methylmalonyl-CoA => (R)-Methylmalonyl-CoA. (R)-Methylmalonyl-CoA <=> (S)-Methylmalonyl-CoA (R02765, EC 5.1.99.1). Catalysed by methylmalonyl-CoA/ethylmalonyl-CoA epimerase: BCOUA_I0818.
3. (R)-Methylmalonyl-CoA <=> Succinyl-CoA (R00833, EC 5.4.99.2). Catalysed by methylmalonyl-CoA mutase: bhbA (BCOUA_I1190).

## Further reactions
* Acetyl-CoA => Malonyl-CoA. ATP + Acetyl-CoA + HCO3- <=> ADP + Orthophosphate + Malonyl-CoA (R00742, EC 6.4.1.2). Catalysed by acetyl-CoA carboxylase, biotin carboxylase subunit: accC (BCOUA_I0906); acetyl-CoA carboxylase carboxyl transferase subunit alpha: accA (BCOUA_I2032); acetyl-CoA carboxylase carboxyl transferase subunit beta: accD (BCOUA_I2107); acetyl-CoA carboxylase biotin carboxyl carrier protein: accB (BCOUA_I0907).
* 3-Hydroxypropionyl-CoA => Propenoyl-CoA. 3-Hydroxypropionyl-CoA <=> Propenoyl-CoA + H2O (R03045, EC 4.2.1.17). Catalysed by 3-hydroxyacyl-CoA dehydrogenase / enoyl-CoA hydratase / 3-hydroxybutyryl-CoA epimerase: fadB (BCOUA_II0793).
* 3-Methylfumaryl-CoA => (3S)-Citramalyl-CoA. 3-Methylfumaryl-CoA + H2O <=> (3S)-Citramalyl-CoA (R09282, EC 4.2.1.153). Catalysed by 3-methylfumaryl-CoA hydratase: BCOUA_II0167.
* Crotonoyl-CoA <=> (S)-3-Hydroxybutanoyl-CoA. (S)-3-Hydroxybutanoyl-CoA <=> Crotonoyl-CoA + H2O (R03026, EC 4.2.1.150, 4.2.1.17). Catalysed by short-chain-enoyl-CoA hydratase: BCOUA_I2046; 3-hydroxyacyl-CoA dehydrogenase / enoyl-CoA hydratase / 3-hydroxybutyryl-CoA epimerase: fadB.
* (S)-3-Hydroxybutanoyl-CoA <=> Acetoacetyl-CoA. (S)-3-Hydroxybutanoyl-CoA + NAD+ <=> Acetoacetyl-CoA + NADH + H+ (R01975, EC 1.1.1.35). Catalysed by 3-hydroxyacyl-CoA dehydrogenase / enoyl-CoA hydratase / 3-hydroxybutyryl-CoA epimerase: fadB.
* Acetoacetyl-CoA <=> Acetyl-CoA. 2 Acetyl-CoA <=> CoA + Acetoacetyl-CoA (R00238, EC 2.3.1.9). Catalysed by acetyl-CoA C-acetyltransferase: phbA-1 (BCOUA_I1772), phbA-2 (BCOUA_II0448), BCOUA_II0794.
* (2S)-Ethylmalonyl-CoA <=> (2R)-Ethylmalonyl-CoA (R09979, EC 5.1.99.1). Catalysed by methylmalonyl-CoA/ethylmalonyl-CoA epimerase: BCOUA_I0818.
* Pyruvate => Oxaloacetate. ATP + Pyruvate + HCO3- <=> ADP + Orthophosphate + Oxaloacetate (R00344, EC 6.4.1.1). Catalysed by pyruvate carboxylase: pyc (BCOUA_I1781).
* alpha-D-Glucose => alpha-D-Glucose 6-phosphate. ATP + alpha-D-Glucose <=> ADP + alpha-D-Glucose 6-phosphate (R01786, EC 2.7.1.2). Catalysed by glucokinase: glk (BCOUA_II1049).
* Hydrogen peroxide => Oxygen. 2 Hydrogen peroxide <=> Oxygen + 2 H2O (R00009, EC 1.11.1.6). Catalysed by catalase: katA (BCOUA_II0355).
* Glycine => L-Serine. 5,10-Methylenetetrahydrofolate + Glycine + H2O <=> Tetrahydrofolate + L-Serine (R00945, EC 2.1.2.1). Catalysed by glycine hydroxymethyltransferase: glyA (BCOUA_I0765).
* D-Glycerate => 2-Phospho-D-glycerate. D-Glycerate + ATP <=> 2-Phospho-D-glycerate + ADP (R08572, EC 2.7.1.165). Catalysed by glycerate 2-kinase: BCOUA_I0355.
* Acetate <=> Acetyl phosphate. ATP + Acetate <=> ADP + Acetyl phosphate (R00315, EC 2.7.2.1). Catalysed by acetate kinase: BCOUA_II0386.
* Acetate => Acetyl-CoA. ATP + Acetate + CoA <=> AMP + Diphosphate + Acetyl-CoA (R00235, EC 6.2.1.1). Catalysed by acetyl-CoA synthetase: BCOUA_I1811, BCOUA_II0450.
* 10-Formyltetrahydrofolate => 5,10-Methenyltetrahydrofolate. 5,10-Methenyltetrahydrofolate + H2O <=> 10-Formyltetrahydrofolate + H+ (R01655, EC 3.5.4.9). Catalysed by methylenetetrahydrofolate dehydrogenase (NADP+) / methenyltetrahydrofolate cyclohydrolase: folD (BCOUA_II0781).
* 5,10-Methenyltetrahydrofolate => 5,10-Methylenetetrahydrofolate. 5,10-Methylenetetrahydrofolate + NADP+ <=> 5,10-Methenyltetrahydrofolate + NADPH (R01220, EC 1.5.1.5). Catalysed by methylenetetrahydrofolate dehydrogenase (NADP+) / methenyltetrahydrofolate cyclohydrolase: folD.
* 5,10-Methylenetetrahydrofolate => 5-Methyltetrahydrofolate. 5-Methyltetrahydrofolate + NAD+ <=> 5,10-Methylenetetrahydrofolate + NADH + H+ (R07168, EC 1.5.1.54). Catalysed by methylenetetrahydrofolate reductase (NADH): metF (BCOUA_I1450).
* Propanoyl-CoA => Propenoyl-CoA. Electron-transferring flavoprotein + Propanoyl-CoA <=> Reduced electron-transferring flavoprotein + Propenoyl-CoA (R04432, EC 1.3.8.1). Catalysed by butyryl-CoA dehydrogenase: BCOUA_II0447.
* 3-Oxopropanoate => Acetyl-CoA. 3-Oxopropanoate + CoA + NAD+ <=> Acetyl-CoA + CO2 + NADH + H+ (R00705, EC 1.2.1.18, 1.2.1.27). Catalysed by malonate-semialdehyde dehydrogenase (acetylating) / methylmalonate-semialdehyde dehydrogenase: mmsA (BCOUA_I1832).
* 3-Oxopropanoate => Acetyl-CoA. 3-Oxopropanoate + CoA + NADP+ <=> Acetyl-CoA + CO2 + NADPH + H+ (R00706, EC 1.2.1.18). Catalysed by malonate-semialdehyde dehydrogenase (acetylating) / methylmalonate-semialdehyde dehydrogenase: mmsA.
* 2-Dehydro-3-deoxy-D-gluconate => 2-Dehydro-3-deoxy-6-phospho-D-gluconate. ATP + 2-Dehydro-3-deoxy-D-gluconate <=> ADP + 2-Dehydro-3-deoxy-6-phospho-D-gluconate (R01541, EC 2.7.1.45). Catalysed by 2-dehydro-3-deoxygluconokinase: BCOUA_I0858.
* Oxaloacetate => Phosphoenolpyruvate. ATP + Oxaloacetate <=> ADP + Phosphoenolpyruvate + CO2 (R00341, EC 4.1.1.49). Catalysed by phosphoenolpyruvate carboxykinase (ATP): pckA (BCOUA_I2089).
* D-Ribose 5-phosphate <=> 5-Phospho-alpha-D-ribose 1-diphosphate. ATP + D-Ribose 5-phosphate <=> AMP + 5-Phospho-alpha-D-ribose 1-diphosphate (R01049, EC 2.7.6.1). Catalysed by ribose-phosphate pyrophosphokinase: prsA (BCOUA_I1533).
* (Z)-But-2-ene-1,2,3-tricarboxylate <=> (2S,3R)-3-Hydroxybutane-1,2,3-tricarboxylate. (2S,3R)-3-Hydroxybutane-1,2,3-tricarboxylate <=> (Z)-But-2-ene-1,2,3-tricarboxylate + H2O (R04425, EC 4.2.1.99). Catalysed by aconitate hydratase A / 2-methylisocitrate dehydratase: acnA.
* Pyruvate => Acetyl-CoA. Pyruvate + CoA + NAD+ <=> Acetyl-CoA + CO2 + NADH + H+ (R00209, EC 1.2.1.104). Catalysed by pyruvate dehydrogenase E1 component subunit alpha: pdhA (BCOUA_I1129); pyruvate dehydrogenase E1 component subunit beta: pdhB (BCOUA_I1128); dihydrolipoyl dehydrogenase: lpdA-1, lpdA-2, lpdA-3; pyruvate dehydrogenase E2 component (dihydrolipoyllysine-residue acetyltransferase): aceF (BCOUA_I1127), BCOUA_II0033.
* Butanoyl-CoA => Crotonoyl-CoA. Butanoyl-CoA + FAD <=> FADH2 + Crotonoyl-CoA (R01175, EC 1.3.8.1). Catalysed by butyryl-CoA dehydrogenase: BCOUA_II0447.
* (S)-3-Hydroxybutanoyl-CoA <=> Acetoacetyl-CoA. (S)-3-Hydroxybutanoyl-CoA + NADP+ <=> Acetoacetyl-CoA + NADPH + H+ (R01976, EC 1.1.1.157). Catalysed by 3-hydroxybutyryl-CoA dehydrogenase: hbd (BCOUA_I1969), BCOUA_II0223, BCOUA_II1086.
* 2-Oxoglutarate => Succinyl-CoA. 2-Oxoglutarate + CoA + NAD+ <=> Succinyl-CoA + CO2 + NADH + H+ (R08549, EC 1.2.1.105). Catalysed by 2-oxoglutarate dehydrogenase E1 component: sucA; dihydrolipoyl dehydrogenase: lpdA-1, lpdA-2, lpdA-3; 2-oxoglutarate dehydrogenase E2 component (dihydrolipoamide succinyltransferase): sucB.
* alpha-D-Glucose 6-phosphate <=> beta-D-Fructose 6-phosphate (R02740, EC 5.3.1.9). Catalysed by glucose-6-phosphate isomerase: pgi.
* L-Serine => Ammonia + Pyruvate. L-Serine <=> Pyruvate + Ammonia (R00220, EC 4.3.1.17, 4.3.1.19). Catalysed by L-serine dehydratase: sda (BCOUA_I1175); threonine dehydratase: BCOUA_I1051.
* Formaldehyde => Formate. S-Formylglutathione + H2O <=> Formate + Glutathione (R00527, EC 3.1.2.12). Catalysed by S-formylglutathione hydrolase: BCOUA_I0127.
* Formaldehyde => Formate. S-(Hydroxymethyl)glutathione + NAD+ <=> S-Formylglutathione + NADH + H+ (R06983, EC 1.1.1.284). Catalysed by S-(hydroxymethyl)glutathione dehydrogenase / alcohol dehydrogenase: BCOUA_I0130.

## Modules complete in this genome
* Serine biosynthesis, glycerate-3P => serine (M00020)
* Cysteine biosynthesis, serine => cysteine (M00021)
* Citrate cycle, first carbon oxidation, oxaloacetate => 2-oxoglutarate (M00010)
* Citrate cycle, second carbon oxidation, 2-oxoglutarate => oxaloacetate (M00011)
* Glyoxylate cycle (M00012)
* Glycolysis, core module involving three-carbon compounds (M00002)
* Pentose phosphate pathway (Pentose phosphate cycle) (M00004)
* PRPP biosynthesis, ribose-5P => PRPP (M00005)
* Pentose phosphate pathway, oxidative phase, glucose-6P => ribulose-5P (M00006)
* Pentose phosphate pathway, non-oxidative phase, fructose-6P => ribose-5P (M00007)
* Citrate cycle (TCA cycle, Krebs cycle) (M00009)
* Glycine cleavage system (M00621)
* Pyruvate oxidation, pyruvate => acetyl-CoA (M00307)
* CAM (Crassulacean acid metabolism), light (M00169)
